Gut microbiome atlas model msp_1311: Exchange and demand reactions
Organism: Methanosphaera stadtmanae (metagenomic species pangenome msp_1311)
114 reactions.

Boundary reactions, boundary, both ways: Cl-; Cu2+; Mg; Ca2+; H2O; H2; Fe2+; fe3; L-Alanine; L-Arginine; L-Asparagine; L-Aspartate; L-Cysteine; L-Glutamate; L-Glutamine; L-Histidine; L-Isoleucine; L-Leucine; L-Lysine; L-Methionine; L-Phenylalanine; L-Threonine; L-Tryptophan; L-Tyrosine; L-Valine; Glycine; L-Proline; Mn2+; Co2+; Folate; H+; Zn2+; L-Serine.

Boundary reactions, boundary, closed by default: Sulfate; NH3; Nitrite; O2; H2S; BIOT; Cytidine; Cytosine; D-Alanine; Deoxyguanosine; Deoxyinosine; Deoxyuridine; D-Serine; GLUM; Glycerol; GSH; Guanine; Homocysteine; Ornithine; PPi; XAN; 5'-Deoxyadenosine; Calomide; Cys-Gly; Glycolaldehyde; Methanol; Putrescine; Sorbitol; Spermidine; Taurine; Tyramine; Oxidized glutathione; Adenine; Nicotinamide; 4-Hydroxybenzoate; D-Glutamate; N-Acetyl-D-mannosamine; Siroheme; Menaquinone 7; 2-Demethylmenaquinone 8; Menaquinone 8; Ubiquinone-8; ABEE; Neu5Ac; Nicotinamide ribonucleotide; Arabinan; Amylose; H2O2; Sulfite; N2.

Boundary reactions, boundary, leaves the system: Biomass; D-Lactate; Ethanol; Formate; Propionate; CO2; Acetate; Succinate; Acetaldehyde; Formaldehyde; Fumarate; indol; Isovaleric acid.

Boundary reactions, boundary, enters the system: Phosphate; D-Glucose; Adenosine; AMP; D-Ribose; Heme; HYXN; Inosine; L-Arabinose; Maltose; Riboflavin; Sucrose; Thyminose; Uracil; Uridine; PAN; D-Fructose; D-Mannose.